Glyoxylate and dicarboxylate metabolism in Gardnerella vaginalis
Subsystem of 2702.105 (emmamglass/Gardnerella_Pangenome), a genome-scale metabolic model of Gardnerella vaginalis. It holds 4 reactions and 4 genes.
The model file names no subsystems; reactions are grouped by the subsystem or pathway that their identifiers have in BiGG, VMH, KEGG or MetaCyc, so a group may be only a fragment of its pathway.
The model names genes by KEGG entries, such as cgy:CGLY_10085. These are probably homologs, not this organism's own genes.

1. Phosphoglycolate Phosphatase, Glyoxysomal, EC 3.1.3.18
   2-Phosphoglycolate + H2O → Glycolate + Phosphate  (cytosol)
   Genes: cgy:CGLY_10085 or gvg:HMPREF0421_20820

2. Formyltetrahydrofolate Hydrolase, EC 3.5.1.10
   H2O + 10-Formyltetrahydrofolate ⇌ Formate + H+ + Tetrahydrofolate  (cytosol)
   Genes: hae:halTADL_3051

3. Aminomethyltransferase, EC 1.4.4.2, 1.8.1.4, 2.1.2.10
   NAD + Glycine + Tetrahydrofolate ⇌ NADH + CO2 + NH3 + 5-10-Methylenetetrahydrofolate  (cytosol)

4. 1,2-Ethanediol:Nad+ Oxidoreductase, EC 1.1.1.77
   1,2-Ethanediol + NAD ⇌ NADH + H+ + Glycolaldehyde  (cytosol)
   Genes: gvh:HMPREF9231_0868